A KEGG organism pathway
Organism: Campylobacter sp. GTC17093
Derived from the reference map by orthology, which does not show that the pathway is active here.
Only part of this genome's gene assignments is listed here.

## Reaction sequence 1 (genes listed for only part of it)
1) D-Fructose 6-phosphate => D-Glucosamine 6-phosphate. Reaction R00768.
2) D-Glucosamine 6-phosphate <=> alpha-D-Glucosamine 1-phosphate. Reaction R02060.
3) alpha-D-Glucosamine 1-phosphate => N-Acetyl-alpha-D-glucosamine 1-phosphate. Acetyl-CoA + alpha-D-Glucosamine 1-phosphate <=> CoA + N-Acetyl-alpha-D-glucosamine 1-phosphate (R05332, EC 2.3.1.157). Catalysed by bifunctional UDP-N-acetylglucosamine pyrophosphorylase / glucosamine-1-phosphate N-acetyltransferase: glmU (GTC17093_15620).
4) N-Acetyl-alpha-D-glucosamine 1-phosphate => UDP-N-acetyl-alpha-D-glucosamine. UTP + N-Acetyl-alpha-D-glucosamine 1-phosphate <=> Diphosphate + UDP-N-acetyl-alpha-D-glucosamine (R00416, EC 2.7.7.23). Catalysed by bifunctional UDP-N-acetylglucosamine pyrophosphorylase / glucosamine-1-phosphate N-acetyltransferase: glmU.

## Further reactions
* UDP-glucose <=> UDP-alpha-D-galactose (R00291, EC 5.1.3.2). Catalysed by UDP-glucose 4-epimerase: galE (GTC17093_15150).

This pathway is Amino sugar and nucleotide sugar metabolism - Campylobacter sp. GTC17093.
KEGG pathway camq00520
Class: Metabolism > Glycan biosynthesis and metabolism

## Modules complete in this genome
* UDP-GlcNAc biosynthesis, prokaryotes, Fru-6P => UDP-GlcNAc (M00909)
